Generated from BioCyc Pathway/Genome Database (eriwitt/HelpColForPTools): Reactions with no subsystem (part 2 of 5)
Organism: an organism or community that the file does not name
900 reactions and 413 genes.

196. RXN1QHI-3-CPD-14553/ATP/WATER//CPD-14553/ADP/Pi/PROTON.45.
   UDP-alpha-D-galactose [CCO-EXTRACELLULAR] + ATP [CCO-CYTOSOL] + H2O [CCO-CYTOSOL] => UDP-alpha-D-galactose [CCO-CYTOSOL] + ADP [CCO-CYTOSOL] + phosphate [CCO-CYTOSOL] + H+ [CCO-CYTOSOL]
   Genes: Swol_0424

197. UDPglucose:alpha-D-galactose-1-phosphate uridylyltransferase, EC 2.7.7.12
   UDP-alpha-D-glucose + alpha-D-galactose 1-phosphate <=> UDP-alpha-D-galactose + alpha-D-glucopyranose 1-phosphate  (CCO-CYTOSOL)
   Genes: (Swol_0522) or (Swol_0520)

198. alpha-D-Glucose 1-phosphate 1,6-phosphomutase, EC 5.4.2.2
   alpha-D-glucopyranose 1-phosphate <=> D-glucopyranose 6-phosphate  (CCO-CYTOSOL)
   Genes: Swol_2154

199. RXN-16997
   a phosphorylated phosphoglucomutase + alpha-D-glucopyranose 1-phosphate => alpha-glucose 1,6-bisphosphate + a phosphoglucomutase  (CCO-CYTOSOL)
   Genes: Swol_2154

200. RXN-16998
   alpha-glucose 1,6-bisphosphate + a phosphoglucomutase => D-glucopyranose 6-phosphate + a phosphorylated phosphoglucomutase  (CCO-CYTOSOL)
   Genes: Swol_2154

201. RXN-15651
   2-oxoglutaramate => 2-hydroxy-5-oxoproline  (CCO-CYTOSOL)

202. 23S rRNA (guanosine2251-2'-O)-methyltransferase, EC 2.1.1.185
   S-adenosyl-L-methionine + guanosine2251 in 23S rRNA => 2-O-methylguanosine2251 in 23S rRNA + S-adenosyl-L-homocysteine + H+  (CCO-CYTOSOL)
   Genes: Swol_2352

203. 23S rRNA pseudouridine2605 synthase, EC 5.4.99.22
   uridine2605 in 23S rRNA <=> a pseudouridine2605 in 23S rRNA  (CCO-CYTOSOL)
   Genes: (Swol_1286) or (Swol_1406)

204. RXN-15041, EC 3.1.1.96
   a D-aminoacyl-[tRNA] + H2O => a D-amino acid + an uncharged tRNA + H+  (CCO-CYTOSOL)
   Genes: Swol_0807

205. 3.5.1.77-RXN
   an N-carbamoyl D-amino acid + H2O + 2 H+ <=> a D-amino acid + ammonium + CO2  (CCO-CYTOSOL)
   Genes: Swol_1393

206. RXN-14394, EC 2.3.1.16
   3-oxo-(5Z)-tetradecenoyl-CoA + coenzyme A => (3Z)-dodec-3-enoyl-CoA + acetyl-CoA  (CCO-CYTOSOL)
   Genes: Swol_2051

207. RXN-16558, EC 4.2.1.17
   (11Z)-(S)-3-hydroxyhexadec-11-enoyl-CoA <=> (2E,11Z)-hexadec-2,11-dienoyl-CoA + H2O  (CCO-CYTOSOL)
   Genes: (Swol_2129) or (Swol_2031) or (Swol_1936) or (Swol_1484) or (Swol_0790) or (Swol_2566) or (Swol_0650)

208. Xanthine:NAD+ oxidoreductase, EC 1.17.1.4
   hypoxanthine + NAD+ + H2O <=> xanthine + NADH + H+  (CCO-CYTOSOL)
   Genes: (Swol_1135) or (Swol_1817)

209. Guanine aminohydrolase, EC 3.5.4.3
   H+ + H2O + guanine <=> ammonium + xanthine  (CCO-CYTOSOL)
   Genes: Swol_1591

210. RXN-18031
   carbonic acid => hydrogencarbonate + H+  (CCO-CYTOSOL)

211. RXN1QHI-9-AMMONIUM/ATP/WATER//AMMONIUM/ADP/Pi/PROTON.43.
   ammonium [CCO-EXTRACELLULAR] + ATP [CCO-CYTOSOL] + H2O [CCO-CYTOSOL] => ammonium [CCO-CYTOSOL] + ADP [CCO-CYTOSOL] + phosphate [CCO-CYTOSOL] + H+ [CCO-CYTOSOL]
   Genes: (Swol_1891) or (Swol_0917)

212. RXN1QHI-9-PROTON/ATP/WATER//PROTON/ADP/Pi/PROTON.39.
   H+ [CCO-EXTRACELLULAR] + ATP [CCO-CYTOSOL] + H2O [CCO-CYTOSOL] => H+ [CCO-CYTOSOL] + ADP [CCO-CYTOSOL] + phosphate [CCO-CYTOSOL] + H+ [CCO-CYTOSOL]
   Genes: (Swol_1891) or (Swol_0917)

213. RXN1QHI-9-MO+2/ATP/WATER//MO+2/ADP/Pi/PROTON.35.
   Mo2+ [CCO-EXTRACELLULAR] + ATP [CCO-CYTOSOL] + H2O [CCO-CYTOSOL] => Mo2+ [CCO-CYTOSOL] + ADP [CCO-CYTOSOL] + phosphate [CCO-CYTOSOL] + H+ [CCO-CYTOSOL]
   Genes: (Swol_1891) or (Swol_0917)

214. RXN1QHI-9-FE+3/ATP/WATER//FE+3/ADP/Pi/PROTON.35.
   Fe3+ [CCO-EXTRACELLULAR] + ATP [CCO-CYTOSOL] + H2O [CCO-CYTOSOL] => Fe3+ [CCO-CYTOSOL] + ADP [CCO-CYTOSOL] + phosphate [CCO-CYTOSOL] + H+ [CCO-CYTOSOL]
   Genes: (Swol_1891) or (Swol_0917)

215. RXN1QHI-9-K+/ATP/WATER//K+/ADP/Pi/PROTON.31.
   K+ [CCO-EXTRACELLULAR] + ATP [CCO-CYTOSOL] + H2O [CCO-CYTOSOL] => K+ [CCO-CYTOSOL] + ADP [CCO-CYTOSOL] + phosphate [CCO-CYTOSOL] + H+ [CCO-CYTOSOL]
   Genes: (Swol_1891) or (Swol_0917)

216. RXN1QHI-9-NA+/ATP/WATER//NA+/ADP/Pi/PROTON.33.
   Na+ [CCO-EXTRACELLULAR] + ATP [CCO-CYTOSOL] + H2O [CCO-CYTOSOL] => Na+ [CCO-CYTOSOL] + ADP [CCO-CYTOSOL] + phosphate [CCO-CYTOSOL] + H+ [CCO-CYTOSOL]
   Genes: (Swol_1891) or (Swol_0917)

217. RXN1QHI-9-MG+2/ATP/WATER//MG+2/ADP/Pi/PROTON.35.
   Mg2+ [CCO-EXTRACELLULAR] + ATP [CCO-CYTOSOL] + H2O [CCO-CYTOSOL] => Mg2+ [CCO-CYTOSOL] + ADP [CCO-CYTOSOL] + phosphate [CCO-CYTOSOL] + H+ [CCO-CYTOSOL]
   Genes: (Swol_1891) or (Swol_0917)

218. Mg-protoporphyrin IX magnesium-lyase, EC 6.6.1.1
   ATP + protoporphyrin IX + Mg2+ + H2O => 3 H+ + Mg-protoporphyrin + phosphate + ADP  (CCO-CYTOSOL)
   Genes: (Swol_1445) or (Swol_0445) or (Swol_0446)

219. RXN1QHI-9-CA+2/ATP/WATER//CA+2/ADP/Pi/PROTON.35.
   Ca2+ [CCO-EXTRACELLULAR] + ATP [CCO-CYTOSOL] + H2O [CCO-CYTOSOL] => Ca2+ [CCO-CYTOSOL] + ADP [CCO-CYTOSOL] + phosphate [CCO-CYTOSOL] + H+ [CCO-CYTOSOL]
   Genes: (Swol_1891) or (Swol_0917)

220. RXN1QHI-9-CO+2/ATP/WATER//CO+2/ADP/Pi/PROTON.35.
   Co2+ [CCO-EXTRACELLULAR] + ATP [CCO-CYTOSOL] + H2O [CCO-CYTOSOL] => Co2+ [CCO-CYTOSOL] + ADP [CCO-CYTOSOL] + phosphate [CCO-CYTOSOL] + H+ [CCO-CYTOSOL]
   Genes: (Swol_1891) or (Swol_0917)

221. RXN1QHI-9-FE+2/ATP/WATER//FE+2/ADP/Pi/PROTON.35.
   Fe2+ [CCO-EXTRACELLULAR] + ATP [CCO-CYTOSOL] + H2O [CCO-CYTOSOL] => Fe2+ [CCO-CYTOSOL] + ADP [CCO-CYTOSOL] + phosphate [CCO-CYTOSOL] + H+ [CCO-CYTOSOL]
   Genes: (Swol_1891) or (Swol_0917)

222. RXN1QHI-9-MN+2/ATP/WATER//MN+2/ADP/Pi/PROTON.35.
   Mn2+ [CCO-EXTRACELLULAR] + ATP [CCO-CYTOSOL] + H2O [CCO-CYTOSOL] => Mn2+ [CCO-CYTOSOL] + ADP [CCO-CYTOSOL] + phosphate [CCO-CYTOSOL] + H+ [CCO-CYTOSOL]
   Genes: (Swol_1891) or (Swol_0917)

223. 2KETO-3METHYLVALERATE-RXN, EC 1.2.1.25
   (S)-3-methyl-2-oxopentanoate + NAD+ + coenzyme A <=> 2-methylbutanoyl-CoA + NADH + CO2  (CCO-CYTOSOL)
   Genes: Swol_0795

224. MBCOA-DHLIPOAMIDE-RXN, EC 2.3.1.168
   2-methylbutanoyl-CoA + an [apo BCAA dehydrogenase E2 protein] N6-dihydrolipoyl-L-lysine <=> an [apo BCAA dehydrogenase E2 protein] N6-S-[2-methylbutanoyl]dihydrolipoyl-L-lysine + coenzyme A  (CCO-CYTOSOL)
   Genes: Swol_0795

225. 2-oxoisocaproate dehydrogenase, EC 1.2.4.4
   (S)-3-methyl-2-oxopentanoate + an [apo BCAA dehydrogenase E2 protein] N6-lipoyl-L-lysine + H+ <=> an [apo BCAA dehydrogenase E2 protein] N6-S-[2-methylbutanoyl]dihydrolipoyl-L-lysine + CO2  (CCO-CYTOSOL)
   Genes: Swol_0795

226. 16S rRNA (adenine1518-N6/adenine1519-N6)-dimethyltransferase, EC 2.1.1.182
   4 S-adenosyl-L-methionine + adenine1518/adenine1519 in 16S rRNA => N6-dimethyladenine1518/N6-dimethyladenine1519in 16S rRNA + 4 S-adenosyl-L-homocysteine + 4 H+  (CCO-CYTOSOL)
   Genes: Swol_0053

227. S-adenosyl-L-methionine:tRNA (cytidine34/5-carboxymethylaminomethyluridine34-2'-O)-methyltransferase, EC 2.1.1.207
   S-adenosyl-L-methionine + a 5-carboxymethylaminomethyluridine34 in tRNALeu => a 5-carboxymethylaminomethyl-2'-O-methyluridine34 in tRNALeu + S-adenosyl-L-homocysteine + H+  (CCO-CYTOSOL)
   Genes: Swol_2107

228. ATP:GTP 3'-pyrophosphotransferase, EC 2.7.6.5
   GTP + ATP <=> pppGpp + AMP  (CCO-CYTOSOL)
   Genes: Swol_0806

229. Guanosine 3'-diphosphate 5'-triphosphate 5'-phosphohydrolase, EC 3.6.1.40
   H2O + pppGpp <=> H+ + phosphate + ppGpp  (CCO-CYTOSOL)
   Genes: Swol_0090

230. GDP diphosphokinase, EC 2.7.6.5
   ATP + GDP <=> AMP + ppGpp  (CCO-CYTOSOL)
   Genes: Swol_0806

231. RXN1QHI-11
   Fe3+ [CCO-EXTRACELLULAR] + ATP [CCO-CYTOSOL] + H2O [CCO-CYTOSOL] => Fe3+ [CCO-CYTOSOL] + ADP [CCO-CYTOSOL] + phosphate [CCO-CYTOSOL] + H+ [CCO-CYTOSOL]
   Genes: (Swol_2096) or (Swol_1472 and Swol_1473) or (Swol_2431) or (Swol_0917) or (Swol_1891)

232. carbamate hydro-lyase
   carbamate + 2 H+ => ammonium + CO2  (CCO-CYTOSOL)

233. ATP:molybdopterin adenylyltransferase, EC 2.7.7.75
   H+ + molybdopterin + ATP <=> molybdopterin adenine dinucleotide + diphosphate  (CCO-CYTOSOL)
   Genes: Swol_1857

234. Cnx1 (ambiguous), EC 2.10.1.1
   molybdopterin adenine dinucleotide + molybdate + H+ <=> MoO2-molybdopterin cofactor + AMP + H2O  (CCO-CYTOSOL)
   Genes: (Swol_0801) or (Swol_0802) or (Swol_1026) or (Swol_1827)

235. RXN-16427, EC 2.7.7.77
   MoO2-molybdopterin cofactor + ATP + H+ => adenylyl molybdenum cofactor + diphosphate  (CCO-CYTOSOL)
   Genes: Swol_1342

236. RXN-17873, EC 3.4.11.18
   an N-terminal-L-methionyl-L-alanyl-[protein] + H2O => an N-terminal L-alanyl-[protein] + L-methionine  (CCO-CYTOSOL)
   Genes: (Swol_1733) or (Swol_2311)

237. RXN-14812
   keto-D-fructose 6-phosphate <=> beta-D-fructofuranose 6-phosphate  (CCO-CYTOSOL)

238. RXN-14812-FRUCTOSE-6P//FRUCTOSE-6P.25.
   beta-D-fructofuranose 6-phosphate <=> beta-D-fructofuranose 6-phosphate  (CCO-CYTOSOL)

239. 2.7.1.90-RXN
   beta-D-fructofuranose 6-phosphate + diphosphate <=> H+ + phosphate + beta-D-fructose 1,6-bisphosphate  (CCO-CYTOSOL)
   Genes: Swol_1170

240. D-fructose 1,6-diphosphatase, EC 3.1.3.11
   beta-D-fructose 1,6-bisphosphate + H2O => beta-D-fructofuranose 6-phosphate + phosphate  (CCO-CYTOSOL)
   Genes: Swol_2409

241. dCMP aminohydrolase, EC 3.5.4.12
   H+ + dCMP + H2O <=> ammonium + dUMP  (CCO-CYTOSOL)
   Genes: Swol_2391

242. 5,10-methylenetetrahydrofolate,FADH2:dUMP C-methyltransferase, EC 2.1.1.148
   dUMP + a 5,10-methylenetetrahydrofolate + NADPH + H+ <=> dTMP + a tetrahydrofolate + NADP+  (CCO-CYTOSOL)
   Genes: Swol_2353

243. 10-formyltetrahydrofolate:L-methionyl-tRNA N-formyltransferase, EC 2.1.2.9
   a 10-formyltetrahydrofolate + an L-methionyl-[initiator tRNAMet] <=> a tetrahydrofolate + an N-formyl-L-methionyl-[initiator tRNAmet] + H+  (CCO-CYTOSOL)
   Genes: Swol_1231

244. ATP:thymidine 5'-phosphotransferase, EC 2.7.1.145
   thymidine + ATP <=> H+ + dTMP + ADP  (CCO-CYTOSOL)
   Genes: Swol_1112

245. ATP:deoxyuridine 5'-phosphotransferase, EC 2.7.1.21, 2.7.1.145
   2'-deoxyuridine + ATP <=> H+ + dUMP + ADP  (CCO-CYTOSOL)
   Genes: Swol_1112

246. RXN-11811
   ammonia + H+ <=> ammonium  (CCO-CYTOSOL)

247. GTP phosphohydrolase (vesicle-releasing), EC 3.6.5.1, 3.6.5.2, 3.6.5.3, 3.6.5.4, 3.6.5.5, 3.6.5.6
   GTP + H2O => H+ + GDP + phosphate  (CCO-CYTOSOL)
   Genes: (Swol_1224) or (Swol_1922) or (Swol_1498)

248. (2S,3S)-3-Hydroxy-2-methylbutanoyl-CoA hydro-liase, EC 4.2.1.17
   (2S,3S)-3-hydroxy-2-methylbutanoyl-CoA <=> (E)-2-methylcrotonoyl-CoA + H2O  (CCO-CYTOSOL)
   Genes: (Swol_0650) or (Swol_2566) or (Swol_0790) or (Swol_1484) or (Swol_1936) or (Swol_2031) or (Swol_2129)

249. 3-hydroxyisovaleryl-CoA hydratase, EC 4.2.1.17
   3-hydroxyisovaleryl-CoA <=> (E)-2-methylcrotonoyl-CoA + H2O  (CCO-CYTOSOL)
   Genes: (Swol_0650) or (Swol_2566) or (Swol_0790) or (Swol_1484) or (Swol_1936) or (Swol_2031) or (Swol_2129)

250. TRANS-RXN1QHI-32
   crotonate [CCO-EXTRACELLULAR] => crotonate [CCO-CYTOSOL]

251. RXN-10856, EC 5.1.99.8
   7,8-dihydroneopterin <=> 7,8-dihydromonapterin  (CCO-CYTOSOL)
   Genes: Swol_0098

252. RXN-10857, EC 4.1.2.25
   7,8-dihydromonapterin => glycolaldehyde + 6-(hydroxymethyl)-7,8-dihydropterin  (CCO-CYTOSOL)
   Genes: Swol_0098

253. RXN-16480, EC 1.13.11.81
   7,8-dihydroneopterin + oxygen <=> 7,8-dihydroxanthopterin + formate + glycolaldehyde + H+  (CCO-CYTOSOL)
   Genes: Swol_0098

254. 3.5.1.88-RXN
   a [protein] N-terminal-formyl-L-methionine + H2O <=> an N-terminal L-methionyl-[protein] + formate  (CCO-CYTOSOL)
   Genes: Swol_1232

255. RXN0-724, EC 1.1.98.6
   formate + UTP + H+ => dUTP + CO2 + H2O  (CCO-CYTOSOL)
   Genes: Swol_2273

256. RXN0-745, EC 1.1.98.6
   formate + ATP + H+ => CO2 + dATP + H2O  (CCO-CYTOSOL)
   Genes: Swol_2273

257. RXN0-723, EC 1.1.98.6
   formate + CTP + H+ => dCTP + CO2 + H2O  (CCO-CYTOSOL)
   Genes: Swol_2273

258. RIBONUCLEOSIDE-TRIP-REDUCT-RXN-FORMATE/ITP/PROTON//DITP/CARBON-DIOXIDE/WATER.46., EC 1.1.98.6
   formate + ITP + H+ => dITP + CO2 + H2O  (CCO-CYTOSOL)
   Genes: Swol_2273

259. 2'-Deoxyinosine-5'-triphosphate pyrophosphohydrolase, EC 3.6.1.66
   dITP + H2O <=> H+ + dIMP + diphosphate  (CCO-CYTOSOL)
   Genes: Swol_0454

260. RXN-17875, EC 3.4.11.18
   an N-terminal-L-methionyl-glycyl-[protein] + H2O => an N-terminal glycyl-[protein] + L-methionine  (CCO-CYTOSOL)
   Genes: (Swol_1733) or (Swol_2311)

261. rxn06935
   deethylsimazine + H2O <=> H+ + N-ethylammeline + chloride  (CCO-CYTOSOL)
   Genes: (Swol_1591) or (Swol_1593)

262. RXN-14461, EC 2.7.1.180
   FAD + a [protein]-L-threonine => a [protein]-FMN-L-threonine + AMP  (CCO-CYTOSOL)
   Genes: Swol_1956

263. cis-delta17-3-oxo-C36:1-[acyl-carrier protein] reductase, EC 1.1.1.-
   a cis-delta17-3-oxo-C36:1-[acp] + NADPH + H+ => a cis-delta17-3-hydroxyC36:1-[acp] + NADP+  (CCO-CYTOSOL)
   Genes: (Swol_1910) or (Swol_1850)

264. UDP-N-acetyl-2-amino-2-deoxy--D-glucuronate:NAD+ 3-oxidoreductase, EC 1.1.1.335
   UDP-N-acetyl-alpha-D-glucosaminouronate + NAD+ <=> UDP-2-acetamido-2-deoxy-alpha-D-ribo-hex-3-uluronate + NADH + H+  (CCO-CYTOSOL)
   Genes: Swol_0706

265. 23S rRNA (cytidine1920-2'-O)-methyltransferase, EC 2.1.1.226
   S-adenosyl-L-methionine + a cytidine1920 in 23S rRNA => a 2'-O-methylcytidine1920 in 23S rRNA + S-adenosyl-L-homocysteine + H+  (CCO-CYTOSOL)
   Genes: Swol_0583

266. RXN-13191, EC 1.14.13.81
   magnesium-protoporphyrin IX 13-monomethyl ester + 3 NADPH + 2 H+ + 3 oxygen => 3,8-divinyl protochlorophyllide a + 3 NADP+ + 5 H2O  (CCO-CYTOSOL)
   Genes: Swol_1016

267. RXN-13443-CPD-14423/NADPH/PROTON//CPD-14424/NADP.39., EC 1.1.1.330
   (5Z,8Z,11Z,14Z,17Z)-3-oxodocosapentaenoyl-CoA + NADPH + H+ => (3R,5Z,8Z,11Z,14Z,17Z)-3-hydroxydocosapentaenoyl-CoA + NADP+  (CCO-CYTOSOL)
   Genes: (Swol_1850) or (Swol_1910)

268. RXN-13443-CPD-14423/NADH/PROTON//CPD-14424/NAD.37., EC 1.1.1.330
   (5Z,8Z,11Z,14Z,17Z)-3-oxodocosapentaenoyl-CoA + NADH + H+ => (3R,5Z,8Z,11Z,14Z,17Z)-3-hydroxydocosapentaenoyl-CoA + NAD+  (CCO-CYTOSOL)
   Genes: (Swol_1850) or (Swol_1910)

269. RXN0-3241, EC 3.4.19.-
   beta-aspartyl dipeptide + H2O => L-aspartate + a proteinogenic amino acid  (CCO-CYTOSOL)
   Genes: Swol_1352

270. QUINOLINATE-SYNTHE-MULTI-RXN
   L-aspartate + oxygen + glycerone phosphate => H+ + quinolinate + phosphate + hydrogen peroxide + 2 H2O  (CCO-CYTOSOL)
   Genes: Swol_0104

271. RXN-11244, EC 4.2.1.17
   3S-(4-hydroxyphenyl)-3-hydroxy-propanoyl-CoA <=> 4-coumaroyl-CoA + H2O  (CCO-CYTOSOL)
   Genes: (Swol_0650) or (Swol_2566) or (Swol_0790) or (Swol_1484) or (Swol_1936) or (Swol_2031) or (Swol_2129)

272. 3.6.3.16-RXN
   arsenite [CCO-CYTOSOL] + H2O [CCO-CYTOSOL] + ATP [CCO-CYTOSOL] => arsenite [CCO-EXTRACELLULAR] + phosphate [CCO-CYTOSOL] + ADP [CCO-CYTOSOL] + H+ [CCO-CYTOSOL]
   Genes: Swol_0938

273. RXN-17013, EC 2.3.1.51
   a palmitoleoyl-[acp] + 1-cis-vaccenoyl-sn-glycerol-3-phosphate => 1-cis-vaccenoyl-2-palmitoleoyl-sn-glycerol-3-phosphate + a soluble [acyl-carrier protein]  (CCO-CYTOSOL)
   Genes: Swol_1345

274. RXN-16025, EC 2.3.1.51
   a palmitoyl-[acp] + 1-stearoyl-sn-glycerol 3-phosphate <=> 1-stearoyl-2-palmitoyl-sn-glycerol 3-phosphate + a soluble [acyl-carrier protein]  (CCO-CYTOSOL)
   Genes: Swol_1345

275. 3-oxo-glutaryl-[acp] methyl ester synthase, EC 2.3.1.41, 2.3.1.179
   a malonyl-[acp] methyl ester + a malonyl-[acp] + H+ <=> a 3-oxoglutaryl-[acp] methyl ester + CO2 + a soluble [acyl-carrier protein]  (CCO-CYTOSOL)
   Genes: (Swol_1848) or (Swol_1853)

276. Hexadecanoyl-[acyl-carrier-protein]:malonyl-[acyl-carrier-protein]  C-acyltransferase, EC 2.3.1.179
   a palmitoyl-[acp] + a malonyl-[acp] + H+ <=> a 3-oxooctadecanoyl-[acp] + CO2 + a soluble [acyl-carrier protein]  (CCO-CYTOSOL)
   Genes: (Swol_1848) or (Swol_1853)

277. RXN-11479, EC 2.3.1.41, 2.3.1.179
   a glutaryl-[acp] methyl ester + a malonyl-[acp] + H+ <=> a 3-oxopimeloyl-[acp] methyl ester + CO2 + a soluble [acyl-carrier protein]  (CCO-CYTOSOL)
   Genes: (Swol_1848) or (Swol_1853)

278. glycerol-3-phosphate acyltransferase (C18:0), EC 2.3.1.15
   sn-glycerol 3-phosphate + a stearoyl-[acp] <=> 1-stearoyl-sn-glycerol 3-phosphate + a soluble [acyl-carrier protein]  (CCO-CYTOSOL)
   Genes: (Swol_0771) or (Swol_1324)

279. RXN-16076, EC 2.3.1.51
   a stearoyl-[acp] + 1-stearoyl-sn-glycerol 3-phosphate <=> 1-stearoyl-2-stearoyl-sn-glycerol 3-phosphate + a soluble [acyl-carrier protein]  (CCO-CYTOSOL)
   Genes: Swol_1345

280. RXN-16077, EC 2.3.1.51
   an oleoyl-[acp] + 1-stearoyl-sn-glycerol 3-phosphate <=> 1-stearoyl-2-oleoyl-sn-glycerol 3-phosphate + a soluble [acyl-carrier protein]  (CCO-CYTOSOL)
   Genes: Swol_1345

281. 3-OXOACYL-ACP-SYNTH-BASE-RXN, EC 2.3.1.41, 2.3.1.85, 2.3.1.86, 2.3.1.179
   an acetyl-[acp] + a malonyl-[acp] + H+ <=> a soluble [acyl-carrier protein] + an acetoacetyl-[acp] + CO2  (CCO-CYTOSOL)
   Genes: (Swol_1848) or (Swol_1853)

282. RXN-8391, EC 2.3.1.179
   a (4Z)-hexadec-4-enoyl-[acp] + a malonyl-[acp] + H+ <=> a (6Z)-3-oxooctadec-6-enoyl-[acp] + a soluble [acyl-carrier protein] + CO2  (CCO-CYTOSOL)
   Genes: Swol_1848

283. 3-oxo-petroslinoyl-[acyl-carrier protein] reductase, EC 1.1.1.100
   a (6Z)-3-oxooctadec-6-enoyl-[acp] + NADPH + H+ => a (3R,6Z)-3-hydroxyoctadec-6-enoyl-[acp] + NADP+  (CCO-CYTOSOL)
   Genes: (Swol_1910) or (Swol_1850)

284. 3-hydroxypetroselinoyl-[acyl-carrier protein] dehydratase, EC 4.2.1.-
   a (3R,6Z)-3-hydroxyoctadec-6-enoyl-[acp] <=> a (2E,6Z)-octadecadienoyl-[acp] + H2O  (CCO-CYTOSOL)
   Genes: Swol_1847

285. RXN1QHI-28, EC 2.7.7.41
   CTP + H+ + 1-stearoyl-2-stearoyl-sn-glycerol 3-phosphate => CDP-1,2-dioctadecanoylglycerol + diphosphate  (CCO-CYTOSOL)
   Genes: Swol_0887

286. RXN1QHI-55, EC 2.7.8.8
   CDP-1,2-dioctadecanoylglycerol + L-serine <=> phosphatidylserine (dioctadecanoyl, n-C18:0) + CMP + H+  (CCO-CYTOSOL)
   Genes: Swol_1031

287. RXN1QHI-42, EC 2.7.8.5
   CDP-1,2-dioctadecanoylglycerol + sn-glycerol 3-phosphate => CMP + phosphatidylglycerophosphate (dioctadecanoyl, n-C18:0) + H+  (CCO-CYTOSOL)
   Genes: Swol_1261

288. RXN1QHI-47, EC 3.1.3.27
   phosphatidylglycerophosphate (dioctadecanoyl, n-C18:0) + H2O => phosphatidylglycerol (dioctadecanoyl, n-C18:0) + phosphate  (CCO-CYTOSOL)
   Genes: Swol_0523

289. RXN-16032-PALMITYL-COA/CPD0-2113//CPD-17273/CO-A.39., EC 2.3.1.51
   palmitoyl-CoA + 1-stearoyl-sn-glycerol 3-phosphate <=> 1-stearoyl-2-palmitoyl-sn-glycerol 3-phosphate + coenzyme A  (CCO-CYTOSOL)
   Genes: Swol_1345

290. RXN-16067, EC 2.3.1.51
   an acyl-[acyl-carrier protein] + 1-stearoyl-sn-glycerol 3-phosphate => a 1-stearoyl 2-acyl-sn-glycerol 3-phosphate + a soluble [acyl-carrier protein]  (CCO-CYTOSOL)
   Genes: Swol_1345

291. 3-oxo-pimeloyl-[acp] methyl ester reductase, EC 1.1.1.100
   a 3-oxopimeloyl-[acp] methyl ester + NADPH + H+ => a (3R)-3-hydroxypimeloyl-[acp] methyl ester + NADP+  (CCO-CYTOSOL)
   Genes: (Swol_1910) or (Swol_1850)

292. RXN-11481, EC 4.2.1.59
   a (3R)-3-hydroxypimeloyl-[acp] methyl ester <=> an enoylpimeloyl-[acp] methyl ester + H2O  (CCO-CYTOSOL)
   Genes: Swol_1847

293. RXN-11482, EC 1.3.1.9
   a pimeloyl-[acp] methyl ester + NAD+ <=> an enoylpimeloyl-[acp] methyl ester + NADH + H+  (CCO-CYTOSOL)
   Genes: Swol_1852

294. 3-oxo-glutaryl-[acp] methyl ester reductase, EC 1.1.1.100
   a 3-oxoglutaryl-[acp] methyl ester + NADPH + H+ => a (3R)-3-hydroxyglutaryl-[acp] methyl ester + NADP+  (CCO-CYTOSOL)
   Genes: (Swol_1910) or (Swol_1850)

295. RXN-11477, EC 4.2.1.59
   a (3R)-3-hydroxyglutaryl-[acp] methyl ester <=> an enoylglutaryl-[acp] methyl ester + H2O  (CCO-CYTOSOL)
   Genes: Swol_1847

296. RXN-11478, EC 1.3.1.9
   a glutaryl-[acp] methyl ester + NAD+ <=> an enoylglutaryl-[acp] methyl ester + NADH + H+  (CCO-CYTOSOL)
   Genes: Swol_1852

297. RXN1QHI-30, EC 2.7.7.41
   CTP + H+ + 1-cis-vaccenoyl-2-palmitoleoyl-sn-glycerol-3-phosphate => CDP-1-cis-vaccenoyl-2-palmitoleoylglycerol + diphosphate  (CCO-CYTOSOL)
   Genes: Swol_0887

298. RXN1QHI-41, EC 2.7.8.5
   CDP-1-cis-vaccenoyl-2-palmitoleoylglycerol + sn-glycerol 3-phosphate => CMP + phosphatidylglycerolphosphate (1-cis-vaccenoyl, 2-palmitoleoyl) + H+  (CCO-CYTOSOL)
   Genes: Swol_1261

299. RXN1QHI-51, EC 2.7.8.8
   CDP-1-cis-vaccenoyl-2-palmitoleoylglycerol + L-serine <=> phosphatidylserine (1-cis-vaccenoyl, 2-palmitoleoyl) + CMP + H+  (CCO-CYTOSOL)
   Genes: Swol_1031

300. RXN-16401, EC 6.2.1.3
   18-hydroxystearate + coenzyme A + ATP <=> 18-hydroxystearoyl-CoA + diphosphate + AMP  (CCO-CYTOSOL)
   Genes: Swol_1144

301. TRANS-RXN1QHI-5
   sulfate [CCO-EXTRACELLULAR] + H+ [CCO-EXTRACELLULAR] => sulfate [CCO-CYTOSOL] + H+ [CCO-CYTOSOL]
   Genes: Swol_0352

302. Carbonic acid hydro-lyase, EC 4.2.1.1
   carbonic acid => H2O + CO2  (CCO-CYTOSOL)
   Genes: Swol_2452

303. dTDP-6-deoxy-L-mannose:NADP+ 4-oxidoreductase, EC 1.1.1.133
   dTDP-beta-L-rhamnose + NADP+ <=> dTDP-4-dehydro-beta-L-rhamnose + NADPH + H+  (CCO-CYTOSOL)
   Genes: Swol_0727

304. TRANS-RXN1QHI-17-AMMONIUM//AMMONIUM.19.
   ammonium [CCO-EXTRACELLULAR] => ammonium [CCO-CYTOSOL]
   Genes: Swol_1082

305. TRANS-RXN1QHI-17-PROTON//PROTON.15.
   H+ [CCO-EXTRACELLULAR] => H+ [CCO-CYTOSOL]
   Genes: Swol_1082

306. TRANS-RXN1QHI-17-MO+2//MO+2.11.
   Mo2+ [CCO-EXTRACELLULAR] => Mo2+ [CCO-CYTOSOL]
   Genes: Swol_1082

307. TRANS-RXN1QHI-17-FE+3//FE+3.11.
   Fe3+ [CCO-EXTRACELLULAR] => Fe3+ [CCO-CYTOSOL]
   Genes: Swol_1082

308. TRANS-RXN1QHI-17-K+//K+.7.
   K+ [CCO-EXTRACELLULAR] => K+ [CCO-CYTOSOL]
   Genes: Swol_1082

309. TRANS-RXN1QHI-17-NA+//NA+.9.
   Na+ [CCO-EXTRACELLULAR] => Na+ [CCO-CYTOSOL]
   Genes: Swol_1082

310. TRANS-RXN1QHI-17-MG+2//MG+2.11.
   Mg2+ [CCO-EXTRACELLULAR] => Mg2+ [CCO-CYTOSOL]
   Genes: Swol_1082

311. TRANS-RXN1QHI-17-CA+2//CA+2.11.
   Ca2+ [CCO-EXTRACELLULAR] => Ca2+ [CCO-CYTOSOL]
   Genes: Swol_1082

312. TRANS-RXN1QHI-17-CO+2//CO+2.11.
   Co2+ [CCO-EXTRACELLULAR] => Co2+ [CCO-CYTOSOL]
   Genes: Swol_1082

313. TRANS-RXN1QHI-17-FE+2//FE+2.11.
   Fe2+ [CCO-EXTRACELLULAR] => Fe2+ [CCO-CYTOSOL]
   Genes: Swol_1082

314. TRANS-RXN1QHI-17-MN+2//MN+2.11.
   Mn2+ [CCO-EXTRACELLULAR] => Mn2+ [CCO-CYTOSOL]
   Genes: Swol_1082

315. RXN-15889, EC 2.7.8.7
   an apo-[EntF L-seryl-carrier protein] + coenzyme A <=> a holo-[EntF L-seryl-carrier protein] + adenosine 3',5'-bisphosphate + H+  (CCO-CYTOSOL)
   Genes: Swol_1885

316. RXN-10994, EC 2.7.8.7
   an apo-[VibB aryl-carrier protein] + coenzyme A <=> a holo-[VibB aryl-carrier protein] + adenosine 3',5'-bisphosphate + H+  (CCO-CYTOSOL)
   Genes: Swol_1885

317. RXN-16759, EC 2.7.8.7
   an apo-[LYS2 L-2-aminoadipyl-carrier-protein] + coenzyme A <=> adenosine 3',5'-bisphosphate + a holo-[LYS2 L-2-aminoadipyl-carrier-protein] + H+  (CCO-CYTOSOL)
   Genes: Swol_1885

318. RXN-10674, EC 2.7.8.7
   an apo-AsbD acyl-carrier protein + coenzyme A <=> adenosine 3',5'-bisphosphate + a holo-[AsbD acyl-carrier protein] + H+  (CCO-CYTOSOL)
   Genes: Swol_1885

319. 325-BISPHOSPHATE-NUCLEOTIDASE-RXN, EC 3.1.3.7
   adenosine 3',5'-bisphosphate + H2O => phosphate + AMP  (CCO-CYTOSOL)
   Genes: Swol_0902

320. S-adenosyl-L-methionine:tRNA (adenine22-N1)-methyltransferase, EC 2.1.1.217
   S-adenosyl-L-methionine + an adenine22 in tRNA => N1-methyladenine22 in tRNA + S-adenosyl-L-homocysteine + H+  (CCO-CYTOSOL)
   Genes: Swol_0645

321. 23S rRNA (uracil1939-C5)-methyltransferase, EC 2.1.1.190
   S-adenosyl-L-methionine + a uracil1939 in 23S rRNA => a 5-methyluracil1939 in 23S rRNA + S-adenosyl-L-homocysteine + H+  (CCO-CYTOSOL)
   Genes: Swol_2225

322. RXN1QHI-13
   molybdate [CCO-EXTRACELLULAR] + ATP [CCO-CYTOSOL] + H2O [CCO-CYTOSOL] => molybdate [CCO-CYTOSOL] + ADP [CCO-CYTOSOL] + phosphate [CCO-CYTOSOL] + H+ [CCO-CYTOSOL]
   Genes: Swol_1556

323. LINOLENOYL-RXN, EC 6.2.1.3
   alpha-linolenate + ATP + coenzyme A => alpha-linolenoyl-CoA + diphosphate + AMP  (CCO-CYTOSOL)
   Genes: Swol_1144

324. Pus9p, EC 5.4.99.28
   a uridine32 in tRNA <=> a pseudouridine32 in tRNA  (CCO-CYTOSOL)
   Genes: Swol_1286

325. RXN1QHI-16
   sn-glycerol 3-phosphate [CCO-EXTRACELLULAR] + ATP [CCO-CYTOSOL] + H2O [CCO-CYTOSOL] => sn-glycerol 3-phosphate [CCO-CYTOSOL] + ADP [CCO-CYTOSOL] + phosphate [CCO-CYTOSOL] + H+ [CCO-CYTOSOL]
   Genes: Swol_1683

326. RXN-17017, EC 2.3.1.15
   a myristoyl-[acp] + sn-glycerol 3-phosphate => 1-myristoyl-sn-glycerol 3-phosphate + a soluble [acyl-carrier protein]  (CCO-CYTOSOL)
   Genes: (Swol_0771) or (Swol_1324)

327. RXN-17022, EC 2.3.1.51
   a myristoyl-[acp] + 1-myristoyl-sn-glycerol 3-phosphate => 1,2-dimyristoyl-sn-glycerol 3-phosphate + a soluble [acyl-carrier protein]  (CCO-CYTOSOL)
   Genes: Swol_1345

328. RXN1QHI-27, EC 2.7.7.41
   CTP + 1,2-dimyristoyl-sn-glycerol 3-phosphate + H+ => diphosphate + CDP-1,2-dimyristoylglycerol  (CCO-CYTOSOL)
   Genes: Swol_0887

329. RXN1QHI-50, EC 2.7.8.8
   CDP-1,2-dimyristoylglycerol + L-serine <=> phosphatidylserine (1,2-dimyristoyl) + CMP + H+  (CCO-CYTOSOL)
   Genes: Swol_1031

330. RXN-17019, EC 2.3.1.51
   palmitoleoyl-CoA + 1-myristoyl-sn-glycerol 3-phosphate => 1-myristoyl-2-palmitoleoyl-sn-glycerol 3-phosphate + coenzyme A  (CCO-CYTOSOL)
   Genes: Swol_1345

331. RXN1QHI-31, EC 2.7.7.41
   CTP + 1-myristoyl-2-palmitoleoyl-sn-glycerol 3-phosphate + H+ => CDP-1-myristoyl-2-palmitoleoylglycerol + diphosphate  (CCO-CYTOSOL)
   Genes: Swol_0887

332. RXN1QHI-36, EC 2.7.8.5
   CDP-1-myristoyl-2-palmitoleoylglycerol + sn-glycerol 3-phosphate => CMP + phosphatidylglycerolphosphate (1-myristoyl, 2-palmitoleoyl) + H+  (CCO-CYTOSOL)
   Genes: Swol_1261

333. RXN1QHI-44, EC 3.1.3.27
   phosphatidylglycerolphosphate (1-myristoyl, 2-palmitoleoyl) + H2O => phosphatidylglycerol (1-myristoyl, 2-palmitoleoyl) + phosphate  (CCO-CYTOSOL)
   Genes: Swol_0523

334. RXN1QHI-52, EC 2.7.8.8
   CDP-1-myristoyl-2-palmitoleoylglycerol + L-serine <=> phosphatidylserine (1-myristoyl, 2-palmitoleoyl) + CMP + H+  (CCO-CYTOSOL)
   Genes: Swol_1031

335. RXN-17021, EC 2.3.1.51
   myristoyl-CoA + 1-myristoyl-sn-glycerol 3-phosphate => 1,2-dimyristoyl-sn-glycerol 3-phosphate + coenzyme A  (CCO-CYTOSOL)
   Genes: Swol_1345

336. RXN-17020, EC 2.3.1.51
   a palmitoleoyl-[acp] + 1-myristoyl-sn-glycerol 3-phosphate => 1-myristoyl-2-palmitoleoyl-sn-glycerol 3-phosphate + a soluble [acyl-carrier protein]  (CCO-CYTOSOL)
   Genes: Swol_1345

337. RXN1QHI-40, EC 2.7.8.5
   CDP-1-palmitoyl-2-myristoylglycerol + sn-glycerol 3-phosphate => CMP + phosphatidylglycerolphosphate (1-palmitoyl, 2-myristoyl) + H+  (CCO-CYTOSOL)
   Genes: Swol_1261

338. RXN1QHI-46, EC 3.1.3.27
   phosphatidylglycerolphosphate (1-palmitoyl, 2-myristoyl) + H2O => phosphatidylglycerol (1-palmitoyl, 2-myristoyl) + phosphate  (CCO-CYTOSOL)
   Genes: Swol_0523

339. RXN1QHI-37, EC 2.7.8.5
   CDP-1-palmitoyl-2-palmitoleoylglycerol + sn-glycerol 3-phosphate => CMP + phosphatidylglycerolphosphate (1-palmitoyl, 2-palmitoleoyl) + H+  (CCO-CYTOSOL)
   Genes: Swol_1261

340. RXN1QHI-39, EC 2.7.8.5
   CDP-1-palmitoyl-2-cis-vaccenoylglycerol + sn-glycerol 3-phosphate => CMP + phosphatidylglycerolphosphate (1-palmitoyl, 2-cis-vaccenoyl) + H+  (CCO-CYTOSOL)
   Genes: Swol_1261

341. RXN1QHI-35, EC 2.7.8.5
   CDP-1,2-dipalmitoylglycerol + sn-glycerol 3-phosphate => CMP + 1,2-dipalmitoyl-phosphatidylglycerol-phosphate + H+  (CCO-CYTOSOL)
   Genes: Swol_1261

342. RXN1QHI-43, EC 3.1.3.27
   1,2-dipalmitoyl-phosphatidylglycerol-phosphate + H2O => phosphatidylglycerol (dihexadecanoyl, n-C16:0) + phosphate  (CCO-CYTOSOL)
   Genes: Swol_0523

343. RXN1QHI-56, EC 2.7.8.-
   phosphatidylglycerol (dihexadecanoyl, n-C16:0) + phosphatidylglycerol (dihexadecanoyl, n-C16:0) => cardiolipin (tetrahexadecanoyl, n-C16:0) + glycerol  (CCO-CYTOSOL)

344. RXN1QHI-38, EC 2.7.8.5
   CDP-1,2-dicis-vaccenoylglycerol + sn-glycerol 3-phosphate => CMP + phosphatidylglycerolphosphate (1,2-di-cis-vaccenoyl) + H+  (CCO-CYTOSOL)
   Genes: Swol_1261

345. RXN1QHI-45, EC 3.1.3.27
   phosphatidylglycerolphosphate (1,2-di-cis-vaccenoyl) + H2O => phosphatidylglycerol (dioctadec-11-enoyl, n-C18:1) + phosphate  (CCO-CYTOSOL)
   Genes: Swol_0523

346. RXN1QHI-57, EC 2.7.8.-
   phosphatidylglycerol (dioctadec-11-enoyl, n-C18:1) + phosphatidylglycerol (dioctadec-11-enoyl, n-C18:1) => cardiolipin (tetraoctadec-11-enoyl, n-C18:1) + glycerol  (CCO-CYTOSOL)

347. RXN-16117, EC 2.3.1.15
   18-hydroxyoleoyl-CoA + sn-glycerol 3-phosphate <=> 1-(18-hydroxyoleoyl)-sn-glycrol 3-phosphate + coenzyme A  (CCO-CYTOSOL)
   Genes: (Swol_1324) or (Swol_0771)

348. RXN-16118, EC 2.3.1.51
   18-hydroxylinoleoyl-CoA + 1-(18-hydroxyoleoyl)-sn-glycrol 3-phosphate <=> 1-[18-hydroxyoeoyl]-2-[18-hydroxy-lioleoyl]-sn-glycerol 3-phosphate + coenzyme A  (CCO-CYTOSOL)
   Genes: Swol_1345

349. RXNQT-4385, EC 2.3.1.15
   sn-glycerol 3-phosphate + oleoyl-CoA <=> 1-oleoyl-sn-glycerol 3-phosphate + coenzyme A  (CCO-CYTOSOL)
   Genes: (Swol_1324) or (Swol_0771)

350. RXN-15043, EC 2.3.1.51
   oleoyl-CoA + 1-oleoyl-sn-glycerol 3-phosphate <=> dioleoyl phosphatidate + coenzyme A  (CCO-CYTOSOL)
   Genes: Swol_1345

351. RXN-17018, EC 2.3.1.15
   a palmitoyl-[acp] + sn-glycerol 3-phosphate => 1-palmitoyl-sn-glycerol 3-phosphate + a soluble [acyl-carrier protein]  (CCO-CYTOSOL)
   Genes: (Swol_0771) or (Swol_1324)

352. RXN-16032-PALMITYL-COA/1-PALMITOYLGLYCEROL-3-PHOSPHATE//CPD0-1422/CO-A.61., EC 2.3.1.51
   palmitoyl-CoA + 1-palmitoyl-sn-glycerol 3-phosphate <=> dipalmitoyl phosphatidate + coenzyme A  (CCO-CYTOSOL)
   Genes: Swol_1345

353. RXN1QHI-29, EC 2.7.7.41
   CTP + H+ + dipalmitoyl phosphatidate => CDP-1,2-dipalmitoylglycerol + diphosphate  (CCO-CYTOSOL)
   Genes: Swol_0887

354. RXN1QHI-48, EC 2.7.8.8
   CDP-1,2-dipalmitoylglycerol + L-serine <=> 1,2-dipalmitoyl-phosphatidylserine + CMP + H+  (CCO-CYTOSOL)
   Genes: Swol_1031

355. RXN-17010, EC 2.3.1.51
   cis-vaccenoyl-CoA + 1-palmitoyl-sn-glycerol 3-phosphate => 1-palmitoyl-2-cis-vaccenoyl phosphatidate + coenzyme A  (CCO-CYTOSOL)
   Genes: Swol_1345

356. RXN1QHI-32, EC 2.7.7.41
   CTP + H+ + 1-palmitoyl-2-cis-vaccenoyl phosphatidate => CDP-1-palmitoyl-2-cis-vaccenoylglycerol + diphosphate  (CCO-CYTOSOL)
   Genes: Swol_0887

357. RXN1QHI-53, EC 2.7.8.8
   CDP-1-palmitoyl-2-cis-vaccenoylglycerol + L-serine <=> phosphatidylserine (1-palmitoyl, 2-cis-vaccenoyl) + CMP + H+  (CCO-CYTOSOL)
   Genes: Swol_1031

358. RXN-17008, EC 2.3.1.51
   palmitoleoyl-CoA + 1-palmitoyl-sn-glycerol 3-phosphate => 1-palmitoyl-2-palmitoleoyl-sn-glycerol 3-phosphate + coenzyme A  (CCO-CYTOSOL)
   Genes: Swol_1345

359. RXN1QHI-34, EC 2.7.7.41
   CTP + H+ + 1-palmitoyl-2-palmitoleoyl-sn-glycerol 3-phosphate => CDP-1-palmitoyl-2-palmitoleoylglycerol + diphosphate  (CCO-CYTOSOL)
   Genes: Swol_0887

360. RXN1QHI-54, EC 2.7.8.8
   CDP-1-palmitoyl-2-palmitoleoylglycerol + L-serine <=> phosphatidylserine (1-palmitoyl, 2-palmitoleoyl) + CMP + H+  (CCO-CYTOSOL)
   Genes: Swol_1031

361. RXN-17012, EC 2.3.1.51
   a palmitoleoyl-[acp] + 1-palmitoyl-sn-glycerol 3-phosphate => 1-palmitoyl-2-palmitoleoyl-sn-glycerol 3-phosphate + a soluble [acyl-carrier protein]  (CCO-CYTOSOL)
   Genes: Swol_1345

362. RXN-17014, EC 2.3.1.51
   a cis-vaccenoyl-[acp] + 1-palmitoyl-sn-glycerol 3-phosphate => 1-palmitoyl-2-cis-vaccenoyl phosphatidate + a soluble [acyl-carrier protein]  (CCO-CYTOSOL)
   Genes: Swol_1345

363. RXN-17024, EC 2.3.1.51
   1-palmitoyl-sn-glycerol 3-phosphate + a myristoyl-[acp] => 1-palmitoyl-2-myristoyl phosphatidate + a soluble [acyl-carrier protein]  (CCO-CYTOSOL)
   Genes: Swol_1345

364. RXN1QHI-33, EC 2.7.7.41
   CTP + H+ + 1-palmitoyl-2-myristoyl phosphatidate => CDP-1-palmitoyl-2-myristoylglycerol + diphosphate  (CCO-CYTOSOL)
   Genes: Swol_0887

365. RXN-17023, EC 2.3.1.51
   1-palmitoyl-sn-glycerol 3-phosphate + myristoyl-CoA => 1-palmitoyl-2-myristoyl phosphatidate + coenzyme A  (CCO-CYTOSOL)
   Genes: Swol_1345

366. RXN0-6705, EC 2.3.1.51
   a palmitoyl-[acp] + 1-palmitoyl-sn-glycerol 3-phosphate => dipalmitoyl phosphatidate + a soluble [acyl-carrier protein]  (CCO-CYTOSOL)
   Genes: Swol_1345

367. RXN-13805, EC 2.3.1.15
   hexadecanedioyl-CoA + sn-glycerol 3-phosphate <=> coenzyme A + 1-C16:0-alpha,omega-dicarboxyl-2-lysophosphatidate  (CCO-CYTOSOL)
   Genes: (Swol_1324) or (Swol_0771)

368. RXN-19477, EC 2.7.8.7
   an apo [peptidyl-carrier protein] + coenzyme A => adenosine 3',5'-bisphosphate + a holo [peptidyl-carrier protein] + H+  (CCO-CYTOSOL)
   Genes: Swol_1885

369. 2.4.1.157-RXN, EC 2.4.1.337
   UDP-alpha-D-glucose + a 1,2-diacyl-sn-glycerol <=> a 1,2-diacyl-3-O-(alpha-D-glucopyranosyl)-sn-glycerol + UDP + H+  (CCO-CYTOSOL)
   Genes: Swol_0965

370. RXN0-5393, EC 4.2.1.17
   (S)-3-hydroxy-(5Z)-tetradecenoyl-CoA <=> (2E,5Z)-tetradecenoyl-CoA + H2O  (CCO-CYTOSOL)
   Genes: (Swol_0650) or (Swol_2566) or (Swol_0790) or (Swol_1484) or (Swol_1936) or (Swol_2031) or (Swol_2129)

371. RXN1QHI-12
   Mo2+ [CCO-EXTRACELLULAR] + ATP [CCO-CYTOSOL] + H2O [CCO-CYTOSOL] => Mo2+ [CCO-CYTOSOL] + ADP [CCO-CYTOSOL] + phosphate [CCO-CYTOSOL] + H+ [CCO-CYTOSOL]
   Genes: (Swol_1555) or (Swol_0917) or (Swol_1891)

372. 23S rRNA pseudouridine1911/1915/1917 synthase, EC 5.4.99.23
   a 23S rRNA uridine1911/1915/1917 <=> a pseudouridine1911/1915/1917 in 23S rRNA  (CCO-CYTOSOL)
   Genes: Swol_1286

373. PPENTOMUT-RXN-RIBOSE-1P//CPD-15895.21., EC 5.4.2.7
   alpha-D-ribose-1-phosphate => aldehydo-D-ribose 5-phosphate  (CCO-CYTOSOL)
   Genes: Swol_0608

374. D-Ribose 1,5-phosphomutase, EC 5.4.2.7
   alpha-D-ribose-1-phosphate => D-ribose 5-phosphate  (CCO-CYTOSOL)
   Genes: Swol_0608

375. Peptidylproline cis-trans-isomerase, EC 5.2.1.8
   a [protein]-L-proline (omega = 180) <=> a [protein]-L-proline (omega = 0)  (CCO-CYTOSOL)
   Genes: (Swol_0659) or (Swol_2433)

376. 16S rRNA (uracil1498-N3)-methyltransferase, EC 2.1.1.193
   S-adenosyl-L-methionine + a uracil1498 in 16S rRNA => S-adenosyl-L-homocysteine + an N3-methyluracil1498 in 16S rRNA + H+  (CCO-CYTOSOL)
   Genes: Swol_1575

377. RXN8J2-140, EC 2.7.14.1
   a [protein]-L-arginine + ATP <=> a [protein]-Nomega-phospho-L-arginine + ADP + H+  (CCO-CYTOSOL)
   Genes: Swol_2368

378. RXN-8638-CPD-821/ATP/WATER//CPD-821/ADP/Pi/PROTON.41., EC 3.6.3.32
   L-proline betaine [CCO-EXTRACELLULAR] + ATP [CCO-CYTOSOL] + H2O [CCO-CYTOSOL] => L-proline betaine [CCO-CYTOSOL] + ADP [CCO-CYTOSOL] + phosphate [CCO-CYTOSOL] + H+ [CCO-CYTOSOL]
   Genes: Swol_1737

379. RXN66-484, EC 6.2.1.3
   pristanate + coenzyme A + ATP => pristanoyl-CoA + diphosphate + AMP  (CCO-CYTOSOL)
   Genes: Swol_1144

380. proline betaine transport in via ABC system, EC 3.6.3.32
   L-proline betaine [CCO-EXTRACELLULAR] + ATP [CCO-CYTOSOL] + H2O [CCO-CYTOSOL] => L-proline betaine [CCO-CYTOSOL] + ADP [CCO-CYTOSOL] + phosphate [CCO-CYTOSOL] + H+ [CCO-CYTOSOL]
   Genes: Swol_1737

381. cis-delta21-3-oxo-C40:1-[acyl-carrier protein] reductase, EC 1.1.1.-
   a cis-delta21-3-oxo-C40:1-[acp] + NADPH + H+ => a cis-delta21-3-hydroxyC40:1-[acp] + NADP+  (CCO-CYTOSOL)
   Genes: (Swol_1910) or (Swol_1850)

382. Inosine 5'-triphosphate pyrophosphohydrolase, EC 3.6.1.9, 3.6.1.66
   ITP + H2O <=> H+ + IMP + diphosphate  (CCO-CYTOSOL)
   Genes: Swol_0454

383. Inosine 5'-monophosphate phosphohydrolase, EC 3.1.3.99
   IMP + H2O => inosine + phosphate  (CCO-CYTOSOL)
   Genes: (Swol_1150) or (Swol_1594)

384. 5-FORMYL-THF-CYCLO-LIGASE-RXN, EC 6.3.3.2
   a (6S)-5-formyltetrahydrofolate + ATP => a 5,10-methenyltetrahydrofolate + ADP + phosphate  (CCO-CYTOSOL)
   Genes: Swol_1864

385. RXN-16649, EC 3.4.16.4
   a nascent peptidoglycan with (L-alanyl-gamma-D-glutamyl-meso-2,6-diaminopimeloyl-D-alanyl-D-alanine) pentapeptide + H2O => a nascent peptidoglycan with (L-alanyl-gamma-D-glutamyl-meso-2,6-diaminopimeloyl-D-alanine) tetrapeptide + D-alanine  (CCO-CYTOSOL)
   Genes: (Swol_0489) or (Swol_0612) or (Swol_0909) or (Swol_0921) or (Swol_1109) or (Swol_1638)

386. molybdate transport via ABC system, EC 3.6.3.29
   ATP [CCO-CYTOSOL] + molybdate [CCO-EXTRACELLULAR] + H2O [CCO-CYTOSOL] => ADP [CCO-CYTOSOL] + phosphate [CCO-CYTOSOL] + molybdate [CCO-CYTOSOL] + H+ [CCO-CYTOSOL]
   Genes: Swol_1554

387. RXN-19365
   adenosylcob(III)alamin-[corrinoid adenosyltranferase] + an apo-[''base-off/His-on'' B12-enzyme] + H+ => a holo-[''base-off/His-on'' B12-enzyme] + a  (CCO-CYTOSOL)
   Genes: Swol_0356

388. RXN-19349
   cob(II)alamin-[CblC-CblD complex] + a => cob(II)alamin-[corrinoid adenosyltranferase] + a [cyanocobalamin reductase CblC] + a [cobalamin trafficking protein CblD]  (CCO-CYTOSOL)
   Genes: Swol_0356

389. RXN-19344
   cob(II)yrinate a,c-diamide + a => cob(II)yrinate a,c-diamide-[corrinoid adenosyltranferase]  (CCO-CYTOSOL)
   Genes: Swol_0356

390. cob(II)yrinic acid-a,c-diamide:FMN oxidoreductase
   a [reduced flavoprotein] + 2 cob(II)yrinate a,c-diamide-[corrinoid adenosyltranferase] => an [oxidized flavoprotein] + 2 cob(I)yrinate a,c-diamide-[corrinoid adenosyltranferase] + 2 H+  (CCO-CYTOSOL)

391. ATP:cob(I)yrinic acid-a,c-diamide Cobeta-adenosyltransferase
   2 ATP + 2 cob(I)yrinate a,c-diamide-[corrinoid adenosyltranferase] => 2 adenosyl-cobyrinate a,c-diamide + 2 triphosphate + 2 a  (CCO-CYTOSOL)
   Genes: Swol_0356

392. RXN-19342
   cob(II)inamide + a => [corrinoid adenosyltranferase]-cob(II)inamide  (CCO-CYTOSOL)
   Genes: Swol_0356

393. RXN-19338
   a [reduced flavoprotein] + 2 [corrinoid adenosyltranferase]-cob(II)inamide => an [oxidized flavoprotein] + 2 H+ + 2 [corrinoid adenosyltranferase]-cob(I)inamide  (CCO-CYTOSOL)

394. RXN-19343
   2 ATP + 2 [corrinoid adenosyltranferase]-cob(I)inamide => 2 adenosylcobinamide + 2 triphosphate + 2 a  (CCO-CYTOSOL)
   Genes: Swol_0356

395. RXN-19369, EC 2.5.1.17
   2 ATP + 2 cob(II)alamin-[CblC-CblD complex] + a [reduced flavoprotein] + 2 an apo-methylmalonyl-CoA mutase => 2 adenosylcobalamine-[methylmalonyl-CoA mutase] + 2 triphosphate + an [oxidized flavoprotein] + 2 a [cyanocobalamin reductase CblC] + 2 a [cobalamin trafficking protein CblD]  (CCO-CYTOSOL)
   Genes: Swol_0356